# Sulfur cycle - Flavobacterium okayamense
KEGG pathway fok01320
Organism: Flavobacterium okayamense (Prokaryotes > Bacteria > Bacteroidota > Flavobacterium)
Genes are placed on KEGG's reference pathway by orthology. The organism may not use every step.
Only part of this genome's gene assignments is listed here.
Class: Pathway map

Reactions
  Sulfate => Adenylyl sulfate. ATP + Sulfate <=> Diphosphate + Adenylyl sulfate (R00529, EC 2.7.7.4). Catalysed by sulfate adenylyltransferase subunit 1: cysN (KK2020170_01440); sulfate adenylyltransferase subunit 2: cysD (KK2020170_01450).
  Adenylyl sulfate => 3'-Phosphoadenylyl sulfate. ATP + Adenylyl sulfate <=> ADP + 3'-Phosphoadenylyl sulfate (R00509, EC 2.7.1.25). Catalysed by adenylylsulfate kinase: cysC (KK2020170_01460).
